Biosynthesis of amino acids - Lysinibacillus sp. SGAir0095
KEGG pathway lyg01230
Organism: Lysinibacillus sp. SGAir0095 (Prokaryotes > Bacteria > Bacilli > Lysinibacillus)
Projected from a reference pathway through KEGG orthologs, so not all of it need apply to this organism.
Class: Pathway map

## Valine/isoleucine biosynthesis, pyruvate => valine / 2-oxobutanoate => isoleucine (module M00019, complete in this genome)
(1) Pyruvate => (S)-2-Acetolactate. (S)-2-Acetolactate + CO2 <=> 2 Pyruvate (R00226, EC 2.2.1.6). Catalysed by acetolactate synthase I/II/III large subunit: ilvB (C1N55_10725); acetolactate synthase I/III small subunit: C1N55_10720.
(2) (S)-2-Acetolactate <=> 3-Hydroxy-3-methyl-2-oxobutanoic acid (R05071, EC 1.1.1.86). Catalysed by ketol-acid reductoisomerase: C1N55_10715.
(3) 3-Hydroxy-3-methyl-2-oxobutanoic acid => (R)-2,3-Dihydroxy-3-methylbutanoate. (R)-2,3-Dihydroxy-3-methylbutanoate + NADP+ <=> 3-Hydroxy-3-methyl-2-oxobutanoic acid + NADPH + H+ (R04440, EC 1.1.1.86). Catalysed by ketol-acid reductoisomerase: C1N55_10715.
Alternative to steps 2-3: (S)-2-Acetolactate => (R)-2,3-Dihydroxy-3-methylbutanoate. (R)-2,3-Dihydroxy-3-methylbutanoate + NADP+ <=> (S)-2-Acetolactate + NADPH + H+ (R04439, EC 1.1.1.86). Catalysed by ketol-acid reductoisomerase: C1N55_10715.
(4) (R)-2,3-Dihydroxy-3-methylbutanoate => 3-Methyl-2-oxobutanoic acid. (R)-2,3-Dihydroxy-3-methylbutanoate <=> 3-Methyl-2-oxobutanoic acid + H2O (R04441, EC 4.2.1.9). Catalysed by dihydroxy-acid dehydratase: ilvD (C1N55_10730).
(5) 3-Methyl-2-oxobutanoic acid <=> L-Valine. L-Valine + 2-Oxoglutarate <=> 3-Methyl-2-oxobutanoic acid + L-Glutamate (R01214, EC 2.6.1.42). Catalysed by branched-chain amino acid aminotransferase: C1N55_11325.
(6) New starting compound: 2-Oxobutanoate => (S)-2-Aceto-2-hydroxybutanoate. Pyruvate + 2-Oxobutanoate <=> (S)-2-Aceto-2-hydroxybutanoate + CO2 (R08648, EC 2.2.1.6). Catalysed by acetolactate synthase I/II/III large subunit: ilvB; acetolactate synthase I/III small subunit: C1N55_10720.
(7) (S)-2-Aceto-2-hydroxybutanoate <=> (R)-3-Hydroxy-3-methyl-2-oxopentanoate (R05069, EC 1.1.1.86). Catalysed by ketol-acid reductoisomerase: C1N55_10715.
(8) (R)-3-Hydroxy-3-methyl-2-oxopentanoate => (R)-2,3-Dihydroxy-3-methylpentanoate. (R)-2,3-Dihydroxy-3-methylpentanoate + NADP+ <=> (R)-3-Hydroxy-3-methyl-2-oxopentanoate + NADPH + H+ (R05068, EC 1.1.1.86). Catalysed by ketol-acid reductoisomerase: C1N55_10715.
(9) (R)-2,3-Dihydroxy-3-methylpentanoate => (S)-3-Methyl-2-oxopentanoic acid. (R)-2,3-Dihydroxy-3-methylpentanoate <=> (S)-3-Methyl-2-oxopentanoic acid + H2O (R05070, EC 4.2.1.9). Catalysed by dihydroxy-acid dehydratase: ilvD.
(10) (S)-3-Methyl-2-oxopentanoic acid <=> L-Isoleucine. L-Isoleucine + 2-Oxoglutarate <=> (S)-3-Methyl-2-oxopentanoic acid + L-Glutamate (R02199, EC 2.6.1.42). Catalysed by branched-chain amino acid aminotransferase: C1N55_11325.

## Lysine biosynthesis, acetyl-DAP pathway, aspartate => lysine (module M00525, complete in this genome)
(1) L-Aspartate => 4-Phospho-L-aspartate. ATP + L-Aspartate <=> ADP + 4-Phospho-L-aspartate (R00480, EC 2.7.2.4). Catalysed by aspartate kinase: C1N55_08955, C1N55_13750.
(2) 4-Phospho-L-aspartate => L-Aspartate 4-semialdehyde. L-Aspartate 4-semialdehyde + Orthophosphate + NADP+ <=> 4-Phospho-L-aspartate + NADPH + H+ (R02291, EC 1.2.1.11). Catalysed by aspartate-semialdehyde dehydrogenase: C1N55_06520.
(3) L-Aspartate 4-semialdehyde => (2S,4S)-4-Hydroxy-2,3,4,5-tetrahydrodipicolinate. L-Aspartate 4-semialdehyde + Pyruvate <=> (2S,4S)-4-Hydroxy-2,3,4,5-tetrahydrodipicolinate + H2O (R10147, EC 4.3.3.7). Catalysed by 4-hydroxy-tetrahydrodipicolinate synthase: C1N55_06525, C1N55_10200, C1N55_17535.
(4) (2S,4S)-4-Hydroxy-2,3,4,5-tetrahydrodipicolinate => 2,3,4,5-Tetrahydrodipicolinate. 2,3,4,5-Tetrahydrodipicolinate + NAD+ + H2O <=> (2S,4S)-4-Hydroxy-2,3,4,5-tetrahydrodipicolinate + NADH + H+ (R04198, EC 1.17.1.8). Catalysed by 4-hydroxy-tetrahydrodipicolinate reductase: C1N55_08355. Alternatively: 2,3,4,5-Tetrahydrodipicolinate + NADP+ + H2O <=> (2S,4S)-4-Hydroxy-2,3,4,5-tetrahydrodipicolinate + NADPH + H+ (R04199, EC 1.17.1.8). Catalysed by 4-hydroxy-tetrahydrodipicolinate reductase: C1N55_08355.
(5) 2,3,4,5-Tetrahydrodipicolinate => N-Acetyl-L-2-amino-6-oxopimelate. 2,3,4,5-Tetrahydrodipicolinate + Acetyl-CoA + H2O <=> N-Acetyl-L-2-amino-6-oxopimelate + CoA (R04364, EC 2.3.1.89). Catalysed by tetrahydrodipicolinate N-acetyltransferase: dapD (C1N55_05380).
(6) N-Acetyl-L-2-amino-6-oxopimelate => N6-Acetyl-LL-2,6-diaminoheptanedioate. N6-Acetyl-LL-2,6-diaminoheptanedioate + 2-Oxoglutarate <=> N-Acetyl-L-2-amino-6-oxopimelate + L-Glutamate (R04467, EC 2.6.1.-). Catalysed by aminotransferase: C1N55_00105.
(7) N6-Acetyl-LL-2,6-diaminoheptanedioate => LL-2,6-Diaminoheptanedioate. N6-Acetyl-LL-2,6-diaminoheptanedioate + H2O <=> Acetate + LL-2,6-Diaminoheptanedioate (R02733, EC 3.5.1.47). Catalysed by N-acetyldiaminopimelate deacetylase: C1N55_05385.
(8) LL-2,6-Diaminoheptanedioate <=> meso-2,6-Diaminoheptanedioate (R02735, EC 5.1.1.7). Catalysed by diaminopimelate epimerase: dapF (C1N55_09575).
(9) meso-2,6-Diaminoheptanedioate => L-Lysine. meso-2,6-Diaminoheptanedioate <=> L-Lysine + CO2 (R00451, EC 4.1.1.20). Catalysed by diaminopimelate decarboxylase: lysA (C1N55_07805).

## Methionine biosynthesis, aspartate => homoserine => methionine (module M00017, complete in this genome)
(1) L-Aspartate => 4-Phospho-L-aspartate. Reaction R00480 (C1N55_08955, C1N55_13750), as in step 1 of module M00525.
(2) 4-Phospho-L-aspartate => L-Aspartate 4-semialdehyde. Reaction R02291 (C1N55_06520), as in step 2 of module M00525.
(3) L-Aspartate 4-semialdehyde => L-Homoserine. L-Homoserine + NAD+ <=> L-Aspartate 4-semialdehyde + NADH + H+ (R01773, EC 1.1.1.3). Catalysed by homoserine dehydrogenase: C1N55_01510, C1N55_10210. Alternatively: L-Homoserine + NADP+ <=> L-Aspartate 4-semialdehyde + NADPH + H+ (R01775, EC 1.1.1.3). Catalysed by homoserine dehydrogenase: C1N55_01510, C1N55_10210.
(4) L-Homoserine => O-Succinyl-L-homoserine. Succinyl-CoA + L-Homoserine <=> CoA + O-Succinyl-L-homoserine (R01777, EC 2.3.1.46). Catalysed by homoserine O-succinyltransferase/O-acetyltransferase: C1N55_10550.
(5) O-Succinyl-L-homoserine => L-Cystathionine. O-Succinyl-L-homoserine + L-Cysteine <=> L-Cystathionine + Succinate (R03260, EC 2.5.1.48). Catalysed by cystathionine gamma-synthase: C1N55_10750.
(6) From the product of step 3: L-Homoserine => O-Phospho-L-homoserine. ATP + L-Homoserine <=> ADP + O-Phospho-L-homoserine (R01771, EC 2.7.1.39). Catalysed by homoserine kinase: C1N55_18640.
(7) O-Phospho-L-homoserine => L-Cystathionine. Reaction R13363. No gene is listed for this step.
(8) L-Cystathionine => L-Homocysteine. L-Cystathionine + H2O <=> L-Homocysteine + Ammonia + Pyruvate (R01286, EC 4.4.1.13). Catalysed by cysteine-S-conjugate beta-lyase: C1N55_14850.
(9) L-Homocysteine => L-Methionine. 5-Methyltetrahydrofolate + L-Homocysteine <=> Tetrahydrofolate + L-Methionine (R00946, EC 2.1.1.13). Catalysed by 5-methyltetrahydrofolate--homocysteine methyltransferase: metH (C1N55_18095); methionine synthase / methylenetetrahydrofolate reductase (NADH): C1N55_18100. Alternatively: 5-Methyltetrahydropteroyltri-L-glutamate + L-Homocysteine <=> Tetrahydropteroyltri-L-glutamate + L-Methionine (R04405, EC 2.1.1.14). Catalysed by 5-methyltetrahydropteroyltriglutamate--homocysteine methyltransferase: metE (C1N55_19245).

## Histidine biosynthesis, PRPP => histidine (module M00026, complete in this genome)
(1) 5-Phospho-alpha-D-ribose 1-diphosphate => 1-(5-Phospho-D-ribosyl)-ATP. 1-(5-Phospho-D-ribosyl)-ATP + Diphosphate <=> ATP + 5-Phospho-alpha-D-ribose 1-diphosphate (R01071, EC 2.4.2.17). Catalysed by ATP phosphoribosyltransferase: C1N55_16320; ATP phosphoribosyltransferase regulatory subunit: C1N55_16325.
(2) 1-(5-Phospho-D-ribosyl)-ATP => Phosphoribosyl-AMP. 1-(5-Phospho-D-ribosyl)-ATP + H2O <=> Phosphoribosyl-AMP + Diphosphate (R04035, EC 3.6.1.31). Catalysed by phosphoribosyl-AMP cyclohydrolase / phosphoribosyl-ATP pyrophosphohydrolase: C1N55_16295.
(3) Phosphoribosyl-AMP => 5-(5-Phospho-D-ribosylaminoformimino)-1-(5-phosphoribosyl)-imidazole-4-carboxamide. Phosphoribosyl-AMP + H2O <=> 5-(5-Phospho-D-ribosylaminoformimino)-1-(5-phosphoribosyl)-imidazole-4-carboxamide (R04037, EC 3.5.4.19). Catalysed by phosphoribosyl-AMP cyclohydrolase / phosphoribosyl-ATP pyrophosphohydrolase: C1N55_16295.
(4) 5-(5-Phospho-D-ribosylaminoformimino)-1-(5-phosphoribosyl)-imidazole-4-carboxamide <=> N-(5'-Phospho-D-1'-ribulosylformimino)-5-amino-1-(5''-phospho-D-ribosyl)-4-imidazolecarboxamide (R04640, EC 5.3.1.16). Catalysed by phosphoribosylformimino-5-aminoimidazole carboxamide ribotide isomerase: hisA (C1N55_12710).
(5) N-(5'-Phospho-D-1'-ribulosylformimino)-5-amino-1-(5''-phospho-D-ribosyl)-4-imidazolecarboxamide => D-erythro-1-(Imidazol-4-yl)glycerol 3-phosphate. N-(5'-Phospho-D-1'-ribulosylformimino)-5-amino-1-(5''-phospho-D-ribosyl)-4-imidazolecarboxamide + L-Glutamine <=> D-erythro-1-(Imidazol-4-yl)glycerol 3-phosphate + 1-(5'-Phosphoribosyl)-5-amino-4-imidazolecarboxamide + L-Glutamate (R04558, EC 4.3.2.10). Catalysed by imidazole glycerol-phosphate synthase subunit HisF: C1N55_16300; imidazole glycerol-phosphate synthase subunit HisH: hisH (C1N55_16305).
(6) D-erythro-1-(Imidazol-4-yl)glycerol 3-phosphate => 3-(Imidazol-4-yl)-2-oxopropyl phosphate. D-erythro-1-(Imidazol-4-yl)glycerol 3-phosphate <=> 3-(Imidazol-4-yl)-2-oxopropyl phosphate + H2O (R03457, EC 4.2.1.19). Catalysed by imidazoleglycerol-phosphate dehydratase: C1N55_16310.
(7) 3-(Imidazol-4-yl)-2-oxopropyl phosphate => L-Histidinol phosphate. L-Histidinol phosphate + 2-Oxoglutarate <=> 3-(Imidazol-4-yl)-2-oxopropyl phosphate + L-Glutamate (R03243, EC 2.6.1.9). Catalysed by histidinol-phosphate aminotransferase: C1N55_08290.
(8) L-Histidinol phosphate => L-Histidinol. L-Histidinol phosphate + H2O <=> L-Histidinol + Orthophosphate (R03013, EC 3.1.3.15). Catalysed by histidinol-phosphatase (PHP family): C1N55_14235.
(9) L-Histidinol => L-Histidinal. L-Histidinol + NAD+ <=> L-Histidinal + NADH + H+ (R03012, EC 1.1.1.23). Catalysed by histidinol dehydrogenase: hisD (C1N55_16315).
(10) L-Histidinal => L-Histidine. L-Histidinal + H2O + NAD+ <=> L-Histidine + NADH + H+ (R01163, EC 1.1.1.23). Catalysed by histidinol dehydrogenase: hisD.

## Shikimate pathway, phosphoenolpyruvate + erythrose-4P => chorismate (module M00022, complete in this genome)
(1) Phosphoenolpyruvate + D-Erythrose 4-phosphate => 2-Dehydro-3-deoxy-D-arabino-heptonate 7-phosphate. Phosphoenolpyruvate + D-Erythrose 4-phosphate + H2O <=> 2-Dehydro-3-deoxy-D-arabino-heptonate 7-phosphate + Orthophosphate (R01826, EC 2.5.1.54). Catalysed by 3-deoxy-7-phosphoheptulonate synthase / chorismate mutase: C1N55_14310.
(2) 2-Dehydro-3-deoxy-D-arabino-heptonate 7-phosphate => 3-Dehydroquinate. 2-Dehydro-3-deoxy-D-arabino-heptonate 7-phosphate <=> 3-Dehydroquinate + Orthophosphate (R03083, EC 4.2.3.4). Catalysed by 3-dehydroquinate synthase: C1N55_08280.
(3) 3-Dehydroquinate => 3-Dehydroshikimate. 3-Dehydroquinate <=> 3-Dehydroshikimate + H2O (R03084, EC 4.2.1.10). Catalysed by 3-dehydroquinate dehydratase II: aroQ (C1N55_11890).
(4) 3-Dehydroshikimate => Shikimate. Shikimate + NADP+ <=> 3-Dehydroshikimate + NADPH + H+ (R02413, EC 1.1.1.25). Catalysed by shikimate dehydrogenase: aroE (C1N55_12580).
(5) Shikimate => Shikimate 3-phosphate. ATP + Shikimate <=> ADP + Shikimate 3-phosphate (R02412, EC 2.7.1.71). Catalysed by shikimate kinase: C1N55_11940.
(6) Shikimate 3-phosphate => 5-O-(1-Carboxyvinyl)-3-phosphoshikimate. Phosphoenolpyruvate + Shikimate 3-phosphate <=> Orthophosphate + 5-O-(1-Carboxyvinyl)-3-phosphoshikimate (R03460, EC 2.5.1.19). Catalysed by 3-phosphoshikimate 1-carboxyvinyltransferase: aroA (C1N55_08300).
(7) 5-O-(1-Carboxyvinyl)-3-phosphoshikimate => Chorismate. 5-O-(1-Carboxyvinyl)-3-phosphoshikimate <=> Chorismate + Orthophosphate (R01714, EC 4.2.3.5). Catalysed by chorismate synthase: C1N55_08275.

## Glycolysis, core module involving three-carbon compounds (module M00002, complete in this genome)
(1) Glycerone phosphate <=> D-Glyceraldehyde 3-phosphate. D-Glyceraldehyde 3-phosphate <=> Glycerone phosphate (R01015, EC 5.3.1.1). Catalysed by triosephosphate isomerase (TIM): C1N55_16215.
(2) D-Glyceraldehyde 3-phosphate <=> 3-Phospho-D-glyceroyl phosphate. D-Glyceraldehyde 3-phosphate + Orthophosphate + NAD+ <=> 3-Phospho-D-glyceroyl phosphate + NADH + H+ (R01061, EC 1.2.1.12, 1.2.1.59). Catalysed by glyceraldehyde 3-phosphate dehydrogenase (phosphorylating): gap (C1N55_16225); glyceraldehyde-3-phosphate dehydrogenase (NAD(P)+) (phosphorylating): C1N55_13970. Alternatively: D-Glyceraldehyde 3-phosphate + Orthophosphate + NADP+ <=> 3-Phospho-D-glyceroyl phosphate + NADPH + H+ (R01063, EC 1.2.1.59). Catalysed by glyceraldehyde-3-phosphate dehydrogenase (NAD(P)+) (phosphorylating): C1N55_13970.
(3) 3-Phospho-D-glyceroyl phosphate <=> 3-Phospho-D-glycerate. ATP + 3-Phospho-D-glycerate <=> ADP + 3-Phospho-D-glyceroyl phosphate (R01512, EC 2.7.2.3). Catalysed by phosphoglycerate kinase: pgk (C1N55_16220).
(4) 3-Phospho-D-glycerate <=> 2-Phospho-D-glycerate. 2-Phospho-D-glycerate <=> 3-Phospho-D-glycerate (R01518, EC 5.4.2.11, 5.4.2.12). Catalysed by 2,3-bisphosphoglycerate-dependent phosphoglycerate mutase: C1N55_02540, C1N55_02975; 2,3-bisphosphoglycerate-independent phosphoglycerate mutase: C1N55_16210.
(5) 2-Phospho-D-glycerate <=> Phosphoenolpyruvate. 2-Phospho-D-glycerate <=> Phosphoenolpyruvate + H2O (R00658, EC 4.2.1.11). Catalysed by enolase 1/2/3: C1N55_16205.
(6) Phosphoenolpyruvate => Pyruvate. ATP + Pyruvate <=> ADP + Phosphoenolpyruvate (R00200, EC 2.7.1.40). Catalysed by pyruvate kinase: pyk (C1N55_14090).

## Tryptophan biosynthesis, chorismate => tryptophan (module M00023, complete in this genome)
(1) Chorismate => Anthranilate. Chorismate + Ammonia <=> Anthranilate + Pyruvate + H2O (R00985, EC 4.1.3.27). Catalysed by anthranilate synthase component I: C1N55_12065; anthranilate synthase component II: C1N55_12060. Alternatively: Chorismate + L-Glutamine <=> Anthranilate + Pyruvate + L-Glutamate (R00986, EC 4.1.3.27). Catalysed by anthranilate synthase component I: C1N55_12065; anthranilate synthase component II: C1N55_12060.
(2) Anthranilate => N-(5-Phospho-D-ribosyl)anthranilate. N-(5-Phospho-D-ribosyl)anthranilate + Diphosphate <=> Anthranilate + 5-Phospho-alpha-D-ribose 1-diphosphate (R01073, EC 2.4.2.18). Catalysed by anthranilate phosphoribosyltransferase: trpD (C1N55_03935).
(3) N-(5-Phospho-D-ribosyl)anthranilate <=> 1-(2-Carboxyphenylamino)-1-deoxy-D-ribulose 5-phosphate (R03509, EC 5.3.1.24). Catalysed by phosphoribosylanthranilate isomerase: C1N55_03925.
(4) 1-(2-Carboxyphenylamino)-1-deoxy-D-ribulose 5-phosphate => Indoleglycerol phosphate. 1-(2-Carboxyphenylamino)-1-deoxy-D-ribulose 5-phosphate <=> Indoleglycerol phosphate + CO2 + H2O (R03508, EC 4.1.1.48). Catalysed by indole-3-glycerol phosphate synthase: C1N55_03930.
(5) Indoleglycerol phosphate => L-Tryptophan. L-Serine + Indoleglycerol phosphate <=> L-Tryptophan + D-Glyceraldehyde 3-phosphate + H2O (R02722, EC 4.2.1.20). Catalysed by tryptophan synthase alpha chain: C1N55_03915; tryptophan synthase beta chain: trpB (C1N55_03920).

## Ornithine biosynthesis, glutamate => ornithine (module M00028, complete in this genome)
(1) L-Glutamate => N-Acetyl-L-glutamate. Acetyl-CoA + L-Glutamate <=> CoA + N-Acetyl-L-glutamate (R00259, EC 2.3.1.1). Catalysed by glutamate N-acetyltransferase / amino-acid N-acetyltransferase: C1N55_14275.
(2) N-Acetyl-L-glutamate => N-Acetyl-L-glutamate 5-phosphate. ATP + N-Acetyl-L-glutamate <=> ADP + N-Acetyl-L-glutamate 5-phosphate (R02649, EC 2.7.2.8). Catalysed by acetylglutamate kinase: argB (C1N55_14270).
(3) N-Acetyl-L-glutamate 5-phosphate => N-Acetyl-L-glutamate 5-semialdehyde. N-Acetyl-L-glutamate 5-semialdehyde + Orthophosphate + NADP+ <=> N-Acetyl-L-glutamate 5-phosphate + NADPH + H+ (R03443, EC 1.2.1.38). Catalysed by N-acetyl-gamma-glutamyl-phosphate reductase: C1N55_14280.
(4) N-Acetyl-L-glutamate 5-semialdehyde => N-Acetylornithine. N-Acetylornithine + 2-Oxoglutarate <=> N-Acetyl-L-glutamate 5-semialdehyde + L-Glutamate (R02283, EC 2.6.1.11). Catalysed by acetylornithine/N-succinyldiaminopimelate aminotransferase: C1N55_14265.
(5) N-Acetylornithine => L-Ornithine. N-Acetylornithine + L-Glutamate <=> L-Ornithine + N-Acetyl-L-glutamate (R02282, EC 2.3.1.35). Catalysed by glutamate N-acetyltransferase / amino-acid N-acetyltransferase: C1N55_14275.

## Pentose phosphate pathway, non-oxidative phase, fructose-6P => ribose-5P (module M00007, complete in this genome)
(1) D-Fructose 6-phosphate + D-Glyceraldehyde 3-phosphate <=> D-Erythrose 4-phosphate + D-Xylulose 5-phosphate (R01067, EC 2.2.1.1). Catalysed by transketolase: tkt (C1N55_07650).
(2) D-Erythrose 4-phosphate + D-Fructose 6-phosphate <=> Sedoheptulose 7-phosphate + D-Glyceraldehyde 3-phosphate. Sedoheptulose 7-phosphate + D-Glyceraldehyde 3-phosphate <=> D-Erythrose 4-phosphate + D-Fructose 6-phosphate (R08575, EC 2.2.1.2). Catalysed by transaldolase: fsa (C1N55_04185).
(3) Sedoheptulose 7-phosphate + D-Glyceraldehyde 3-phosphate <=> D-Ribose 5-phosphate + D-Xylulose 5-phosphate (R01641, EC 2.2.1.1). Catalysed by transketolase: tkt.
(4) D-Xylulose 5-phosphate <=> D-Ribulose 5-phosphate. D-Ribulose 5-phosphate <=> D-Xylulose 5-phosphate (R01529, EC 5.1.3.1). Catalysed by ribulose-phosphate 3-epimerase: C1N55_06010.
(5) D-Ribulose 5-phosphate <=> D-Ribose 5-phosphate. D-Ribose 5-phosphate <=> D-Ribulose 5-phosphate (R01056, EC 5.3.1.6). Catalysed by ribose 5-phosphate isomerase B: rpiB (C1N55_04250).

## Serine biosynthesis, glycerate-3P => serine (module M00020, complete in this genome)
(1) 3-Phospho-D-glycerate <=> 3-Phosphonooxypyruvate. 3-Phospho-D-glycerate + NAD+ <=> 3-Phosphonooxypyruvate + NADH + H+ (R01513, EC 1.1.1.95). Catalysed by D-3-phosphoglycerate dehydrogenase / 2-oxoglutarate reductase: C1N55_15750, C1N55_16580.
(2) 3-Phosphonooxypyruvate <=> O-Phospho-L-serine. O-Phospho-L-serine + 2-Oxoglutarate <=> 3-Phosphonooxypyruvate + L-Glutamate (R04173, EC 2.6.1.52). Catalysed by phosphoserine aminotransferase: C1N55_10880.
(3) O-Phospho-L-serine => L-Serine. O-Phospho-L-serine + H2O <=> L-Serine + Orthophosphate (R00582, EC 3.1.3.3). Catalysed by phosphoserine phosphatase: C1N55_16585.

## Citrate cycle, first carbon oxidation, oxaloacetate => 2-oxoglutarate (module M00010, complete in this genome)
(1) Oxaloacetate + Acetyl-CoA => Citrate. Citrate + CoA <=> Acetyl-CoA + H2O + Oxaloacetate (R00351, EC 2.3.3.1). Catalysed by citrate synthase: C1N55_14075.
(2) Citrate => Isocitrate. Citrate <=> cis-Aconitate + H2O (R01325, EC 4.2.1.3). Catalysed by aconitate hydratase: acnA (C1N55_10660). Then: Isocitrate <=> cis-Aconitate + H2O (R01900, EC 4.2.1.3). Catalysed by aconitate hydratase: acnA. Alternatively: Citrate <=> Isocitrate (R01324, EC 4.2.1.3). Catalysed by aconitate hydratase: acnA.
(3) Isocitrate => 2-Oxoglutarate. Isocitrate + NADP+ <=> Oxalosuccinate + NADPH + H+ (R01899, EC 1.1.1.42). Catalysed by isocitrate dehydrogenase: C1N55_14070. Then: Oxalosuccinate <=> 2-Oxoglutarate + CO2 (R00268, EC 1.1.1.42). Catalysed by isocitrate dehydrogenase: C1N55_14070. Alternatively: Isocitrate + NADP+ <=> 2-Oxoglutarate + CO2 + NADPH + H+ (R00267, EC 1.1.1.42). Catalysed by isocitrate dehydrogenase: C1N55_14070.

## Proline biosynthesis, glutamate => proline (module M00015, complete in this genome)
(1) L-Glutamate => L-Glutamyl 5-phosphate. ATP + L-Glutamate <=> ADP + L-Glutamyl 5-phosphate (R00239, EC 2.7.2.11). Catalysed by glutamate 5-kinase: C1N55_11390.
(2) L-Glutamyl 5-phosphate => L-Glutamate 5-semialdehyde. L-Glutamate 5-semialdehyde + Orthophosphate + NADP+ <=> L-Glutamyl 5-phosphate + NADPH + H+ (R03313, EC 1.2.1.41). Catalysed by glutamate-5-semialdehyde dehydrogenase: C1N55_11395.
(3) L-Glutamate 5-semialdehyde => (S)-1-Pyrroline-5-carboxylate. L-Glutamate 5-semialdehyde <=> (S)-1-Pyrroline-5-carboxylate + H2O (R03314). Non-enzymatic.
(4) (S)-1-Pyrroline-5-carboxylate => L-Proline. L-Proline + NADP+ <=> (S)-1-Pyrroline-5-carboxylate + NADPH + H+ (R01251, EC 1.5.1.2). Catalysed by pyrroline-5-carboxylate reductase: proC (C1N55_11450).

## Arginine biosynthesis, ornithine => arginine (module M00844, complete in this genome)
(1) Carbamoyl phosphate + L-Ornithine => L-Citrulline. Carbamoyl phosphate + L-Ornithine <=> Orthophosphate + L-Citrulline (R01398, EC 2.1.3.3). Catalysed by ornithine carbamoyltransferase: argF (C1N55_13890).
(2) L-Citrulline + L-Aspartate => N-(L-Arginino)succinate. ATP + L-Citrulline + L-Aspartate <=> AMP + Diphosphate + N-(L-Arginino)succinate (R01954, EC 6.3.4.5). Catalysed by argininosuccinate synthase: C1N55_11415.
(3) N-(L-Arginino)succinate => L-Arginine + Fumarate. N-(L-Arginino)succinate <=> Fumarate + L-Arginine (R01086, EC 4.3.2.1). Catalysed by argininosuccinate lyase: argH (C1N55_00700), argH (C1N55_11410).

## Cysteine biosynthesis, serine => cysteine (module M00021, complete in this genome)
(1) L-Serine => O-Acetyl-L-serine. L-Serine + Acetyl-CoA <=> O-Acetyl-L-serine + CoA (R00586, EC 2.3.1.30). Catalysed by serine O-acetyltransferase: C1N55_08975.
(2) O-Acetyl-L-serine + Hydrogen sulfide => L-Cysteine. O-Acetyl-L-serine + Hydrogen sulfide <=> L-Cysteine + Acetate (R00897, EC 2.5.1.47). Catalysed by cysteine synthase: cysK (C1N55_00515), cysK (C1N55_17115).

## Lysine biosynthesis, succinyl-DAP pathway, aspartate => lysine (module M00016, partly present)
(1) L-Aspartate => 4-Phospho-L-aspartate. Reaction R00480 (C1N55_08955, C1N55_13750), as in step 1 of module M00525.
(2) 4-Phospho-L-aspartate => L-Aspartate 4-semialdehyde. Reaction R02291 (C1N55_06520), as in step 2 of module M00525.
(3) L-Aspartate 4-semialdehyde => (2S,4S)-4-Hydroxy-2,3,4,5-tetrahydrodipicolinate. Reaction R10147 (C1N55_06525, C1N55_10200, C1N55_17535), as in step 3 of module M00525.
(4) (2S,4S)-4-Hydroxy-2,3,4,5-tetrahydrodipicolinate => 2,3,4,5-Tetrahydrodipicolinate. Reaction R04198 (C1N55_08355), as in step 4 of module M00525. Alternatively: Reaction R04199 (C1N55_08355), as in step 4 of module M00525.
(5) 2,3,4,5-Tetrahydrodipicolinate => N-Succinyl-2-L-amino-6-oxoheptanedioate. Reaction R04365. No gene is listed for this step.
(6) N-Succinyl-2-L-amino-6-oxoheptanedioate => N-Succinyl-LL-2,6-diaminoheptanedioate. N-Succinyl-LL-2,6-diaminoheptanedioate + 2-Oxoglutarate <=> N-Succinyl-2-L-amino-6-oxoheptanedioate + L-Glutamate (R04475, EC 2.6.1.17). Catalysed by acetylornithine/N-succinyldiaminopimelate aminotransferase: C1N55_14265.
(7) N-Succinyl-LL-2,6-diaminoheptanedioate => LL-2,6-Diaminoheptanedioate. N-Succinyl-LL-2,6-diaminoheptanedioate + H2O <=> Succinate + LL-2,6-Diaminoheptanedioate (R02734, EC 3.5.1.18). Catalysed by succinyl-diaminopimelate desuccinylase: C1N55_14395.
(8) LL-2,6-Diaminoheptanedioate => meso-2,6-Diaminoheptanedioate. Reaction R02735 (dapF), as in step 8 of module M00525.
(9) meso-2,6-Diaminoheptanedioate => L-Lysine. Reaction R00451 (lysA), as in step 9 of module M00525.

## Phenylalanine biosynthesis, chorismate => phenylpyruvate => phenylalanine (module M00024, partly present)
(1) Chorismate <=> Prephenate (R01715, EC 5.4.99.5). Catalysed by chorismate mutase: aroH (C1N55_08285); chorismate mutase: C1N55_12900; 3-deoxy-7-phosphoheptulonate synthase / chorismate mutase: C1N55_14310.
(2) Prephenate => Phenylpyruvate. Prephenate <=> Phenylpyruvate + H2O + CO2 (R01373, EC 4.2.1.51). Catalysed by prephenate dehydratase: C1N55_12895.
(3) Phenylpyruvate => L-Phenylalanine. L-Phenylalanine + 2-Oxoglutarate <=> Phenylpyruvate + L-Glutamate (R00694, EC 2.6.1.1, 2.6.1.9). Catalysed by aspartate aminotransferase: C1N55_08405; histidinol-phosphate aminotransferase: C1N55_08290.

## Tyrosine biosynthesis, chorismate => HPP => tyrosine (module M00025, partly present)
(1) Chorismate => Prephenate. Reaction R01715 (aroH, C1N55_12900, C1N55_14310), as in step 1 of module M00024.
(2) Prephenate => 3-(4-Hydroxyphenyl)pyruvate. Prephenate + NAD+ <=> 3-(4-Hydroxyphenyl)pyruvate + CO2 + NADH + H+ (R01728, EC 1.3.1.12). Catalysed by prephenate dehydrogenase: C1N55_08295.
(3) 3-(4-Hydroxyphenyl)pyruvate => L-Tyrosine. L-Tyrosine + 2-Oxoglutarate <=> 3-(4-Hydroxyphenyl)pyruvate + L-Glutamate (R00734, EC 2.6.1.1, 2.6.1.9). Catalysed by aspartate aminotransferase: C1N55_08405; histidinol-phosphate aminotransferase: C1N55_08290.

## Isoleucine biosynthesis, pyruvate => 2-oxobutanoate (module M00535, partly present)
(1) Pyruvate => (R)-2-Methylmalate. Reaction R07399. No gene is listed for this step.
(2) (R)-2-Methylmalate => 2-Methylmaleate. (R)-2-Methylmalate <=> 2-Methylmaleate + H2O (R03896, EC 4.2.1.35). Catalysed by 3-isopropylmalate/(R)-2-methylmalate dehydratase large subunit: leuC (C1N55_10700); 3-isopropylmalate/(R)-2-methylmalate dehydratase small subunit: leuD (C1N55_10695).
(3) 2-Methylmaleate => D-erythro-3-Methylmalate. 2-Methylmaleate + H2O <=> D-erythro-3-Methylmalate (R03898, EC 4.2.1.35). Catalysed by 3-isopropylmalate/(R)-2-methylmalate dehydratase large subunit: leuC; 3-isopropylmalate/(R)-2-methylmalate dehydratase small subunit: leuD.
(4) D-erythro-3-Methylmalate => 2-Oxobutanoate. 2-Oxobutanoate + CO2 + NADH + H+ <=> D-erythro-3-Methylmalate + NAD+ (R00994, EC 1.1.1.85). Catalysed by 3-isopropylmalate dehydrogenase: leuB (C1N55_10705).

## Cysteine biosynthesis, methionine => cysteine (module M00609, partly present)
(1) L-Methionine => S-Adenosyl-L-methionine. Orthophosphate + Diphosphate + S-Adenosyl-L-methionine <=> ATP + L-Methionine + H2O (R00177, EC 2.5.1.6). Catalysed by S-adenosylmethionine synthetase: C1N55_14505.
(2) S-Adenosyl-L-methionine => S-Adenosyl-L-homocysteine. Reaction R10404. No gene is listed for this step.
(3) S-Adenosyl-L-homocysteine => S-Ribosyl-L-homocysteine. S-Adenosyl-L-homocysteine + H2O <=> S-Ribosyl-L-homocysteine + Adenine (R00194, EC 3.2.2.9). Catalysed by adenosylhomocysteine nucleosidase: C1N55_12610.
(4) S-Ribosyl-L-homocysteine => L-Homocysteine. S-Ribosyl-L-homocysteine <=> (S)-4,5-Dihydroxypentane-2,3-dione + L-Homocysteine (R01291, EC 4.4.1.21). Catalysed by S-ribosylhomocysteine lyase: C1N55_16405.
(5) L-Homocysteine => L-Cystathionine. Reaction R10305. No gene is listed for this step.
(6) L-Cystathionine => L-Cysteine. Reaction R01001. No gene is listed for this step.

## Formaldehyde assimilation, ribulose monophosphate pathway (module M00345, partly present)
(1) D-Ribulose 5-phosphate + Formaldehyde <=> D-arabino-Hex-3-ulose 6-phosphate. Reaction R05338. No gene is listed for this step.
(2) D-arabino-Hex-3-ulose 6-phosphate <=> D-Fructose 6-phosphate. Reaction R05339. No gene is listed for this step.
(3) D-Fructose 6-phosphate <=> D-Fructose 1,6-bisphosphate. ATP + D-Fructose 6-phosphate <=> ADP + D-Fructose 1,6-bisphosphate (R00756, EC 2.7.1.11). Catalysed by 6-phosphofructokinase 1: pfkA (C1N55_14095).
(4) D-Fructose 1,6-bisphosphate <=> D-Glyceraldehyde 3-phosphate. D-Fructose 1,6-bisphosphate <=> Glycerone phosphate + D-Glyceraldehyde 3-phosphate (R01068, EC 4.1.2.13). Catalysed by fructose-bisphosphate aldolase, class II: fba (C1N55_04180).

## Further reactions
2,3,4,5-Tetrahydrodipicolinate => LL-2,6-Diaminoheptanedioate. LL-2,6-Diaminoheptanedioate + 2-Oxoglutarate <=> 2,3,4,5-Tetrahydrodipicolinate + L-Glutamate + H2O (R07613, EC 2.6.1.83). Catalysed by LL-diaminopimelate aminotransferase: C1N55_09675.
L-Threonine => 2-Oxobutanoate. L-Threonine <=> 2-Oxobutanoate + Ammonia (R00996, EC 4.3.1.19). Catalysed by threonine dehydratase: C1N55_03970.
L-Arginine => L-Ornithine + Urea. L-Arginine + H2O <=> L-Ornithine + Urea (R00551, EC 3.5.3.1). Catalysed by arginase: rocF (C1N55_19325).
O-Phospho-L-homoserine => L-Threonine. O-Phospho-L-homoserine + H2O <=> L-Threonine + Orthophosphate (R01466, EC 4.2.3.1). Catalysed by threonine synthase: C1N55_18635.
L-Arogenate => L-Phenylalanine. L-Arogenate <=> L-Phenylalanine + H2O + CO2 (R00691, EC 4.2.1.51). Catalysed by prephenate dehydratase: C1N55_12895.
D-Ribose 5-phosphate => 5-Phospho-alpha-D-ribose 1-diphosphate. ATP + D-Ribose 5-phosphate <=> AMP + 5-Phospho-alpha-D-ribose 1-diphosphate (R01049, EC 2.7.6.1). Catalysed by ribose-phosphate pyrophosphokinase: C1N55_00410.
Pyruvate => Oxaloacetate. ATP + Pyruvate + HCO3- <=> ADP + Orthophosphate + Oxaloacetate (R00344, EC 6.4.1.1). Catalysed by pyruvate carboxylase: pyc (C1N55_05605).
3-Methyl-2-oxobutanoic acid => alpha-Isopropylmalate. alpha-Isopropylmalate + CoA <=> Acetyl-CoA + 3-Methyl-2-oxobutanoic acid + H2O (R01213, EC 2.3.3.13). Catalysed by 2-isopropylmalate synthase: C1N55_10710.
alpha-Isopropylmalate => (2R,3S)-3-Isopropylmalate. (2R,3S)-3-Isopropylmalate <=> alpha-Isopropylmalate (R10170, EC 4.2.1.33). Catalysed by 3-isopropylmalate/(R)-2-methylmalate dehydratase large subunit: leuC; 3-isopropylmalate/(R)-2-methylmalate dehydratase small subunit: leuD.
(2R,3S)-3-Isopropylmalate => 4-Methyl-2-oxopentanoate. (2R,3S)-3-Isopropylmalate + NAD+ <=> 4-Methyl-2-oxopentanoate + CO2 + NADH + H+ (R10052, EC 1.1.1.85). Catalysed by 3-isopropylmalate dehydrogenase: leuB.
L-Aspartate <=> Oxaloacetate. L-Aspartate + 2-Oxoglutarate <=> Oxaloacetate + L-Glutamate (R00355, EC 2.6.1.1). Catalysed by aspartate aminotransferase: C1N55_08405.
L-Aspartate => L-Asparagine. ATP + L-Aspartate + L-Glutamine + H2O <=> AMP + Diphosphate + L-Asparagine + L-Glutamate (R00578, EC 6.3.5.4). Catalysed by asparagine synthase (glutamine-hydrolysing): asnB (C1N55_00075).
L-Glutamate => L-Glutamine. ATP + L-Glutamate + Ammonia <=> ADP + Orthophosphate + L-Glutamine (R00253, EC 6.3.1.2). Catalysed by glutamine synthetase: glnA (C1N55_07525), glnA (C1N55_07885).
L-Glutamine => L-Glutamate. 2 L-Glutamate + NADP+ <=> L-Glutamine + 2-Oxoglutarate + NADPH + H+ (R00114, EC 1.4.1.13). Catalysed by glutamate synthase (NADPH) large chain: C1N55_15155; glutamate synthase (NADPH) small chain: C1N55_15150.
L-Threonine <=> Glycine. L-Threonine <=> Glycine + Acetaldehyde (R00751, EC 4.1.2.48). Catalysed by threonine aldolase: C1N55_13175.
Glycine <=> L-Serine. 5,10-Methylenetetrahydrofolate + Glycine + H2O <=> Tetrahydrofolate + L-Serine (R00945, EC 2.1.2.1). Catalysed by glycine hydroxymethyltransferase: C1N55_04260.
L-Serine => Pyruvate. L-Serine <=> Pyruvate + Ammonia (R00220, EC 4.3.1.17, 4.3.1.19). Catalysed by L-serine dehydratase: sdaAB (C1N55_06040), sdaAA (C1N55_06045); threonine dehydratase: C1N55_03970.
(S)-1-Pyrroline-5-carboxylate => L-Proline. L-Proline + NAD+ <=> (S)-1-Pyrroline-5-carboxylate + NADH + H+ (R01248, EC 1.5.1.2). Catalysed by pyrroline-5-carboxylate reductase: proC.
O-Phospho-L-serine => L-Cysteine. O-Phospho-L-serine + Hydrogen sulfide <=> L-Cysteine + Orthophosphate (R07274, EC 2.5.1.47). Catalysed by cysteine synthase: cysK.
L-Histidinol => L-Histidine. L-Histidinol + 2 NAD+ + H2O <=> L-Histidine + 2 NADH + 2 H+ (R01158, EC 1.1.1.23). Catalysed by histidinol dehydrogenase: hisD.
L-Leucine <=> 4-Methyl-2-oxopentanoate. L-Leucine + 2-Oxoglutarate <=> 4-Methyl-2-oxopentanoate + L-Glutamate (R01090, EC 2.6.1.42). Catalysed by branched-chain amino acid aminotransferase: C1N55_11325.

## Modules complete in this genome
Lysine biosynthesis, DAP aminotransferase pathway, aspartate => lysine (M00527)
Valine/isoleucine biosynthesis, pyruvate => valine / 2-oxobutanoate => isoleucine (M00019)
Serine biosynthesis, glycerate-3P => serine (M00020)
Cysteine biosynthesis, serine => cysteine (M00021)
Shikimate pathway, phosphoenolpyruvate + erythrose-4P => chorismate (M00022)
Tryptophan biosynthesis, chorismate => tryptophan (M00023)
Histidine biosynthesis, PRPP => histidine (M00026)
Ornithine biosynthesis, glutamate => ornithine (M00028)
Citrate cycle, first carbon oxidation, oxaloacetate => 2-oxoglutarate (M00010)
Glycolysis, core module involving three-carbon compounds (M00002)
PRPP biosynthesis, ribose-5P => PRPP (M00005)
Lysine biosynthesis, acetyl-DAP pathway, aspartate => lysine (M00525)
Pentose phosphate pathway, non-oxidative phase, fructose-6P => ribose-5P (M00007)
Proline biosynthesis, glutamate => proline (M00015)
Methionine biosynthesis, aspartate => homoserine => methionine (M00017)
Threonine biosynthesis, aspartate => homoserine => threonine (M00018)
Isoleucine biosynthesis, threonine => 2-oxobutanoate => isoleucine (M00570)
Leucine biosynthesis, 2-oxoisovalerate => 2-oxoisocaproate (M00432)
Arginine biosynthesis, ornithine => arginine (M00844)
